A KEGG organism pathway
Organism: Escherichia coli W (Prokaryotes > Bacteria > Enterobacteria > Escherichia) (part 5 of 10)
The steps and any description are KEGG's general ones. This genome's genes are matched to them by orthology.

[Reaction sequence 54]
5) Adenylated molybdopterin <=> Molybdoenzyme molybdenum cofactor. Adenylated molybdopterin + Molybdate <=> Molybdoenzyme molybdenum cofactor + AMP + H2O (R09735, EC 2.10.1.1). Catalysed by molybdopterin molybdotransferase: moeA (WFL_04305).

[Reaction sequence 55]
1) Uracil <=> (Z)-3-Ureidoacrylate peracid. Uracil + Reduced FMN + Oxygen <=> (Z)-3-Ureidoacrylate peracid + FMN (R09936, EC 1.14.99.46). Catalysed by pyrimidine oxygenase: rutA (WFL_05475); flavin reductase: rutF (WFL_05450).
2) (Z)-3-Ureidoacrylate peracid <=> (Z)-3-Peroxyaminoacrylate. (Z)-3-Ureidoacrylate peracid + H2O <=> (Z)-3-Peroxyaminoacrylate + Carbamate (R09947, EC 3.5.1.110). Catalysed by ureidoacrylate peracid hydrolase: rutB (WFL_05470).
3) (Z)-3-Peroxyaminoacrylate <=> Aminoacrylate (R09982). Catalysed by aminoacrylate peracid reductase: WFL_05465.
4) Aminoacrylate <=> 3-Oxopropanoate. Aminoacrylate + H2O <=> 3-Oxopropanoate + Ammonia (R09983, EC 3.5.1.-). Catalysed by aminoacrylate hydrolase: rutD (WFL_05460).
5) 3-Oxopropanoate <=> 3-Hydroxypropanoate. 3-Hydroxypropanoate + NADP+ <=> 3-Oxopropanoate + NADPH + H+ (R09289, EC 1.1.1.-). Catalysed by 3-hydroxypropanoate dehydrogenase: rutE (WFL_05455); 3-hydroxy acid dehydrogenase / malonic semialdehyde reductase: ydfG (WFL_08205).

[Reaction sequence 56]
1) L-Glutamate <=> 4-Aminobutanoate. L-Glutamate <=> 4-Aminobutanoate + CO2 (R00261, EC 4.1.1.15). Catalysed by glutamate decarboxylase: gadB, gadA.
2) 4-Aminobutanoate <=> Succinate semialdehyde. 4-Aminobutanoate + 2-Oxoglutarate <=> Succinate semialdehyde + L-Glutamate (R01648, EC 2.6.1.19). Catalysed by 4-aminobutyrate aminotransferase: puuE (WFL_06815); 4-aminobutyrate aminotransferase / (S)-3-amino-2-methylpropionate transaminase / 5-aminovalerate transaminase: gabT.
3) Succinate semialdehyde <=> Succinate. Succinate semialdehyde + NAD+ + H2O <=> Succinate + NADH + H+ (R00713, EC 1.2.1.16, 1.2.1.24). Catalysed by succinate-semialdehyde dehydrogenase / glutarate-semialdehyde dehydrogenase: gabD; succinate-semialdehyde dehydrogenase: sad (WFL_08100). Alternatively: Succinate semialdehyde + NADP+ + H2O <=> Succinate + NADPH + H+ (R00714, EC 1.2.1.16, 1.2.1.79). Catalysed by succinate-semialdehyde dehydrogenase / glutarate-semialdehyde dehydrogenase: gabD; succinate-semialdehyde dehydrogenase: sad.

[Reaction sequence 57]
1) IMP <=> N6-(1,2-Dicarboxyethyl)-AMP. GTP + IMP + L-Aspartate <=> GDP + Orthophosphate + N6-(1,2-Dicarboxyethyl)-AMP (R01135, EC 6.3.4.4). Catalysed by adenylosuccinate synthase: purA (WFL_22075).
2) N6-(1,2-Dicarboxyethyl)-AMP <=> AMP. N6-(1,2-Dicarboxyethyl)-AMP <=> Fumarate + AMP (R01083, EC 4.3.2.2). Catalysed by adenylosuccinate lyase: purB.
3) AMP <=> ADP. ATP + AMP <=> 2 ADP (R00127, EC 2.7.4.3). Catalysed by adenylate kinase: adk (WFL_02710).
4) ADP <=> ATP. ATP + NDP <=> ADP + Nucleoside triphosphate (R00331, EC 2.7.4.6). Catalysed by nucleoside-diphosphate kinase: ndk.

[Reaction sequence 58]
1) L-Arginine <=> Agmatine. L-Arginine <=> Agmatine + CO2 (R00566, EC 4.1.1.19). Catalysed by arginine decarboxylase: adiA (WFL_21780); arginine decarboxylase: speA (WFL_15615).
2) Agmatine <=> Putrescine. Agmatine + H2O <=> Putrescine + Urea (R01157, EC 3.5.3.11). Catalysed by agmatinase: speB (WFL_15605).
3) New starting compound: S-Adenosyl-L-methionine <=> S-Adenosylmethioninamine. S-Adenosyl-L-methionine + H+ <=> S-Adenosylmethioninamine + CO2 (R00178, EC 4.1.1.50). Catalysed by S-adenosylmethionine decarboxylase: speD (WFL_00575).
4) S-Adenosylmethioninamine + Putrescine <=> Spermidine. S-Adenosylmethioninamine + Putrescine <=> 5'-Methylthioadenosine + Spermidine (R01920, EC 2.5.1.16). Catalysed by spermidine synthase: speE (WFL_00580).

[Reaction sequence 59]
1) D-Ribulose 5-phosphate <=> D-Arabinose 5-phosphate. D-Arabinose 5-phosphate <=> D-Ribulose 5-phosphate (R01530, EC 5.3.1.13). Catalysed by arabinose-5-phosphate isomerase: kdsD (WFL_16970).
2) D-Arabinose 5-phosphate <=> 3-Deoxy-D-manno-octulosonate 8-phosphate. 3-Deoxy-D-manno-octulosonate 8-phosphate + Orthophosphate <=> Phosphoenolpyruvate + D-Arabinose 5-phosphate + H2O (R03254, EC 2.5.1.55). Catalysed by 2-dehydro-3-deoxyphosphooctonate aldolase (KDO 8-P synthase): kdsA (WFL_06375).
3) 3-Deoxy-D-manno-octulosonate 8-phosphate <=> 3-Deoxy-D-manno-octulosonate. 3-Deoxy-D-manno-octulosonate 8-phosphate + H2O <=> 3-Deoxy-D-manno-octulosonate + Orthophosphate (R03350, EC 3.1.3.45). Catalysed by 3-deoxy-D-manno-octulosonate 8-phosphate phosphatase (KDO 8-P phosphatase): kdsC (WFL_16975).
4) 3-Deoxy-D-manno-octulosonate <=> CMP-3-deoxy-D-manno-octulosonate. CTP + 3-Deoxy-D-manno-octulosonate <=> Diphosphate + CMP-3-deoxy-D-manno-octulosonate (R03351, EC 2.7.7.38). Catalysed by 3-deoxy-manno-octulosonate cytidylyltransferase (CMP-KDO synthetase): kdsB (WFL_05000).

[Reaction sequence 60]
1) Sulfate <=> Adenylyl sulfate. ATP + Sulfate <=> Diphosphate + Adenylyl sulfate (R00529, EC 2.7.7.4). Catalysed by sulfate adenylyltransferase subunit 1: cysN (WFL_14440); sulfate adenylyltransferase subunit 2: cysD (WFL_14445).
2) Adenylyl sulfate <=> 3'-Phosphoadenylyl sulfate. ATP + Adenylyl sulfate <=> ADP + 3'-Phosphoadenylyl sulfate (R00509, EC 2.7.1.25). Catalysed by adenylylsulfate kinase: cysC (WFL_14435).
3) 3'-Phosphoadenylyl sulfate <=> Sulfite. Thioredoxin + 3'-Phosphoadenylyl sulfate <=> Thioredoxin disulfide + Sulfite + Adenosine 3',5'-bisphosphate (R02021, EC 1.8.4.8). Catalysed by phosphoadenosine phosphosulfate reductase: cysH (WFL_14500).
4) Sulfite <=> Hydrogen sulfide. Hydrogen sulfide + 3 NADP+ + 3 H2O <=> Sulfite + 3 NADPH + 3 H+ (R00858, EC 1.8.1.2). Catalysed by sulfite reductase (NADPH) flavoprotein alpha-component: cysJ (WFL_14510); sulfite reductase (NADPH) hemoprotein beta-component: cysI (WFL_14505).

[Reaction sequence 61]
1) Glycine + Lipoylprotein <=> [Protein]-S8-aminomethyldihydrolipoyllysine + CO2 (R03425, EC 1.4.4.2). Catalysed by glycine cleavage system P protein (glycine dehydrogenase): gcvP (WFL_15420).
2) [Protein]-S8-aminomethyldihydrolipoyllysine + Tetrahydrofolate <=> Dihydrolipoylprotein + 5,10-Methylenetetrahydrofolate + Ammonia (R04125, EC 2.1.2.10). Catalysed by glycine cleavage system T protein (aminomethyltransferase): gcvT (WFL_15430).
3) Dihydrolipoylprotein <=> Lipoylprotein. Dihydrolipoylprotein + NAD+ <=> Lipoylprotein + NADH + H+ (R03815, EC 1.8.1.4). Catalysed by dihydrolipoyl dehydrogenase: lpd.
4) From the substrate of step 2: Glycine + Tetrahydrofolate <=> Ammonia + 5,10-Methylenetetrahydrofolate. Glycine + Tetrahydrofolate + NAD+ <=> 5,10-Methylenetetrahydrofolate + Ammonia + CO2 + NADH + H+ (R01221, EC 1.4.1.27). Catalysed by glycine cleavage system P protein (glycine dehydrogenase): gcvP; dihydrolipoyl dehydrogenase: lpd; glycine cleavage system T protein (aminomethyltransferase): gcvT; glycine cleavage system H protein: gcvH (WFL_15425).

[Reaction sequence 62]
1) D-Galactose <=> alpha-D-Galactose (R10619, EC 5.1.3.3). Catalysed by aldose 1-epimerase: galM (WFL_03930), yihR (WFL_20380).
2) alpha-D-Galactose <=> alpha-D-Galactose 1-phosphate. ATP + alpha-D-Galactose <=> ADP + alpha-D-Galactose 1-phosphate (R01092, EC 2.7.1.6). Catalysed by galactokinase: galK (WFL_03935).
3) alpha-D-Galactose 1-phosphate + UDP-glucose <=> UDP-alpha-D-galactose + D-Glucose 1-phosphate. UDP-glucose + alpha-D-Galactose 1-phosphate <=> D-Glucose 1-phosphate + UDP-alpha-D-galactose (R00955, EC 2.7.7.12). Catalysed by UDPglucose--hexose-1-phosphate uridylyltransferase: galT (WFL_03940).
4) UDP-alpha-D-galactose <=> UDP-glucose. UDP-glucose <=> UDP-alpha-D-galactose (R00291, EC 5.1.3.2). Catalysed by UDP-glucose 4-epimerase: galE (WFL_03945), WFL_10740.

[Reaction sequence 63]
1) 3-Methyl-2-oxobutanoic acid + Acetyl-CoA <=> alpha-Isopropylmalate. alpha-Isopropylmalate + CoA <=> Acetyl-CoA + 3-Methyl-2-oxobutanoic acid + H2O (R01213, EC 2.3.3.13). Catalysed by 2-isopropylmalate synthase: leuA (WFL_00365).
2) alpha-Isopropylmalate => (2R,3S)-3-Isopropylmalate. alpha-Isopropylmalate <=> 2-Isopropylmaleate + H2O (R03968, EC 4.2.1.33). Catalysed by 3-isopropylmalate/(R)-2-methylmalate dehydratase large subunit: leuC (WFL_00355); 3-isopropylmalate/(R)-2-methylmalate dehydratase small subunit: leuD (WFL_00350). Then: (2R,3S)-3-Isopropylmalate <=> 2-Isopropylmaleate + H2O (R04001, EC 4.2.1.33). Catalysed by 3-isopropylmalate/(R)-2-methylmalate dehydratase large subunit: leuC; 3-isopropylmalate/(R)-2-methylmalate dehydratase small subunit: leuD.
3) (2R,3S)-3-Isopropylmalate <=> 4-Methyl-2-oxopentanoate. (2R,3S)-3-Isopropylmalate + NAD+ <=> (2S)-2-Isopropyl-3-oxosuccinate + NADH + H+ (R04426, EC 1.1.1.85). Catalysed by 3-isopropylmalate dehydrogenase: leuB (WFL_00360). Then: 4-Methyl-2-oxopentanoate + CO2 <=> (2S)-2-Isopropyl-3-oxosuccinate (R01652). Non-enzymatic.

[Reaction sequence 64 (genes listed for only part of it)]
1) Acetyl-CoA <=> Malonyl-CoA. ATP + Acetyl-CoA + HCO3- <=> ADP + Orthophosphate + Malonyl-CoA (R00742, EC 6.4.1.2). Catalysed by acetyl-CoA carboxylase, biotin carboxylase subunit: accC (WFL_17235); acetyl-CoA carboxylase carboxyl transferase subunit alpha: accA (WFL_00895); acetyl-CoA carboxylase carboxyl transferase subunit beta: accD (WFL_12265); acetyl-CoA carboxylase biotin carboxyl carrier protein: accB (WFL_17230).
2) Malonyl-CoA <=> Malonyl-[acyl-carrier protein]. Malonyl-CoA + Acyl-carrier protein <=> CoA + Malonyl-[acyl-carrier protein] (R01626, EC 2.3.1.39). Catalysed by [acyl-carrier-protein] S-malonyltransferase: WFL_05555, fabD (WFL_05860).
3) From the substrate of step 1: Acetyl-CoA <=> Acetyl-[acyl-carrier protein]. Reaction R01624. No gene is listed for this step.
4) Acetyl-[acyl-carrier protein] + Malonyl-[acyl-carrier protein] <=> Acetoacetyl-[acp]. Reaction R04355 (fabB, fabF), as in step 1 of reaction sequence 1.
  Alternative to steps 3-4: Acetyl-CoA + Malonyl-[acyl-carrier protein] <=> Acetoacetyl-[acp]. Acetyl-CoA + Malonyl-[acyl-carrier protein] <=> Acetoacetyl-[acp] + CoA + CO2 (R10707, EC 2.3.1.180). Catalysed by 3-oxoacyl-[acyl-carrier-protein] synthase III: fabH (WFL_05855).

[Reaction sequence 65]
1) Pyruvate + Thiamin diphosphate => 2-(alpha-Hydroxyethyl)thiamine diphosphate. Pyruvate + Thiamin diphosphate <=> 2-(alpha-Hydroxyethyl)thiamine diphosphate + CO2 (R00014, EC 1.2.4.1, 2.2.1.6). Catalysed by pyruvate dehydrogenase E1 component: aceE (WFL_00545); acetolactate synthase I/II/III large subunit: ilvI, ilvB, ilvG; acetolactate synthase I/III small subunit: ilvH, ilvN; acetolactate synthase II small subunit: ilvM.
2) 2-(alpha-Hydroxyethyl)thiamine diphosphate + Enzyme N6-(lipoyl)lysine <=> [Dihydrolipoyllysine-residue acetyltransferase] S-acetyldihydrolipoyllysine + Thiamin diphosphate (R03270, EC 1.2.4.1). Catalysed by pyruvate dehydrogenase E1 component: aceE.
3) [Dihydrolipoyllysine-residue acetyltransferase] S-acetyldihydrolipoyllysine => Acetyl-CoA + Enzyme N6-(dihydrolipoyl)lysine. Acetyl-CoA + Enzyme N6-(dihydrolipoyl)lysine <=> CoA + [Dihydrolipoyllysine-residue acetyltransferase] S-acetyldihydrolipoyllysine (R02569, EC 2.3.1.12). Catalysed by pyruvate dehydrogenase E2 component (dihydrolipoyllysine-residue acetyltransferase): aceF (WFL_00550).
  Alternative to steps 1-3: Pyruvate <=> Acetyl-CoA. Pyruvate + CoA + NAD+ <=> Acetyl-CoA + CO2 + NADH + H+ (R00209, EC 1.2.1.104). Catalysed by pyruvate dehydrogenase E1 component: aceE; dihydrolipoyl dehydrogenase: lpd; pyruvate dehydrogenase E2 component (dihydrolipoyllysine-residue acetyltransferase): aceF. Alternatively: 2 Reduced ferredoxin + Acetyl-CoA + CO2 + 2 H+ <=> 2 Oxidized ferredoxin + Pyruvate + CoA (R01196, EC 1.2.7.1). Catalysed by pyruvate-ferredoxin/flavodoxin oxidoreductase: WFL_07380. Alternatively: Pyruvate + CoA + Oxidized flavodoxin <=> Acetyl-CoA + CO2 + Reduced flavodoxin (R10866, EC 1.2.8.1). Catalysed by pyruvate-ferredoxin/flavodoxin oxidoreductase: WFL_07380.
4) Enzyme N6-(dihydrolipoyl)lysine <=> Enzyme N6-(lipoyl)lysine. Reaction R07618 (lpd), as in step 6 of reaction sequence 4.

[Reaction sequence 66 (genes listed for only part of it)]
1) D-Glucose 1-phosphate <=> UDP-glucose. UTP + D-Glucose 1-phosphate <=> Diphosphate + UDP-glucose (R00289, EC 2.7.7.9). Catalysed by UTP--glucose-1-phosphate uridylyltransferase: galU (WFL_06480), galF (WFL_10770).
2) UDP-glucose <=> Amylose. Reaction R00292. No gene is listed for this step.
3) From the substrate of step 1: D-Glucose 1-phosphate <=> ADP-glucose. ATP + D-Glucose 1-phosphate <=> Diphosphate + ADP-glucose (R00948, EC 2.7.7.27). Catalysed by glucose-1-phosphate adenylyltransferase: glgC (WFL_18030).
4) ADP-glucose <=> Amylose. ADP-glucose + Amylose <=> ADP + Amylose (R02421, EC 2.4.1.21). Catalysed by starch synthase: glgA (WFL_18025).
5) Amylose <=> Starch (R02110, EC 2.4.1.18). Catalysed by 1,4-alpha-glucan branching enzyme: glgB (WFL_18040).

[Reaction sequence 67]
1) Octanoyl-[acp] <=> [Lipoyl-carrier protein E2]-N6-octanoyl-L-lysine. Octanoyl-[acp] + Lipoyl-carrier protein E2 <=> [Lipoyl-carrier protein E2]-N6-octanoyl-L-lysine + Acyl-carrier protein (R12427, EC 2.3.1.181). Catalysed by lipoyl(octanoyl) transferase: lipB (WFL_03400).
2) [Lipoyl-carrier protein E2]-N6-octanoyl-L-lysine <=> Enzyme N6-(dihydrolipoyl)lysine. [Lipoyl-carrier protein E2]-N6-octanoyl-L-lysine + [Fe-S] cluster scaffold protein carrying a [4Fe-4S]2+ cluster + 2 S-Adenosyl-L-methionine + 2 Reduced [2Fe-2S] ferredoxin + 8 H+ <=> Enzyme N6-(dihydrolipoyl)lysine + [Fe-S] cluster scaffold protein + 2 Hydrogen sulfide + 4 Fe2+ + 2 L-Methionine + 2 5'-Deoxyadenosine + 2 Oxidized [2Fe-2S] ferredoxin (R12423, EC 2.8.1.8). Catalysed by lipoyl synthase: lipA (WFL_03390).
3) From the substrate of step 1: Octanoyl-[acp] <=> [Glycine cleavage system H]-N6-octanoyl-L-lysine. Octanoyl-[acp] + Glycine cleavage system H <=> [Glycine cleavage system H]-N6-octanoyl-L-lysine + Acyl-carrier protein (R12428, EC 2.3.1.181). Catalysed by lipoyl(octanoyl) transferase: lipB.
4) [Glycine cleavage system H]-N6-octanoyl-L-lysine <=> Dihydrolipoylprotein. [Glycine cleavage system H]-N6-octanoyl-L-lysine + [Fe-S] cluster scaffold protein carrying a [4Fe-4S]2+ cluster + 2 S-Adenosyl-L-methionine + 2 Reduced [2Fe-2S] ferredoxin + 8 H+ <=> Dihydrolipoylprotein + [Fe-S] cluster scaffold protein + 2 Hydrogen sulfide + 4 Fe2+ + 2 L-Methionine + 2 5'-Deoxyadenosine + 2 Oxidized [2Fe-2S] ferredoxin (R12424, EC 2.8.1.8). Catalysed by lipoyl synthase: lipA.

[Reaction sequence 68]
1) GMP <=> Guanosine. GMP + H2O <=> Guanosine + Orthophosphate (R01227, EC 3.1.3.5, 3.1.3.-). Catalysed by 5'-nucleotidase: WFL_22560; 5'-nucleotidase: nagD; 5'/3'-nucleotidase: surE; 5'-nucleotidase / UDP-sugar diphosphatase: ushA; GMP/IMP 5'-nucleotidase: yrfG.
2) Guanosine <=> Guanine. Guanosine + Orthophosphate <=> Guanine + alpha-D-Ribose 1-phosphate (R02147, EC 2.4.2.1). Catalysed by purine-nucleoside phosphorylase: deoD; purine-nucleoside/S-methyl-5'-thioadenosine phosphorylase / adenosine deaminase: WFL_13795; purine/pyrimidine-nucleoside phosphorylase: WFL_02275.
3) Guanine <=> Xanthine. Guanine + H2O <=> Xanthine + Ammonia (R01676, EC 3.5.4.3). Catalysed by guanine deaminase: guaD (WFL_15315).
4) Xanthine <=> Urate. Reaction R02103 (xdhA, yagR, yagS, xdhB, xdhC, yagT), as in step 7 of reaction sequence 37.

[Reaction sequence 69]
1) 5-(2-Hydroxyethyl)-4-methylthiazole <=> 4-Methyl-5-(2-phosphooxyethyl)thiazole. ATP + 5-(2-Hydroxyethyl)-4-methylthiazole <=> ADP + 4-Methyl-5-(2-phosphooxyethyl)thiazole (R04448, EC 2.7.1.50). Catalysed by hydroxyethylthiazole kinase: thiM (WFL_11280).
2) New starting compound: 4-Amino-5-hydroxymethyl-2-methylpyrimidine <=> 4-Amino-2-methyl-5-(phosphooxymethyl)pyrimidine. ATP + 4-Amino-5-hydroxymethyl-2-methylpyrimidine <=> ADP + 4-Amino-2-methyl-5-(phosphooxymethyl)pyrimidine (R03471, EC 2.7.1.49). Catalysed by hydroxymethylpyrimidine/phosphomethylpyrimidine kinase: thiD.
3) 4-Amino-2-methyl-5-(phosphooxymethyl)pyrimidine <=> 4-Amino-5-hydroxymethyl-2-methylpyrimidine diphosphate. Reaction R04509 (thiD), as in step 7 of reaction sequence 20.
4) 4-Amino-5-hydroxymethyl-2-methylpyrimidine diphosphate + 4-Methyl-5-(2-phosphooxyethyl)thiazole <=> Thiamin monophosphate. 4-Amino-5-hydroxymethyl-2-methylpyrimidine diphosphate + 4-Methyl-5-(2-phosphooxyethyl)thiazole <=> Diphosphate + Thiamin monophosphate (R03223, EC 2.5.1.3). Catalysed by thiamine-phosphate pyrophosphorylase: thiE.

[Reaction sequence 70]
1) D-Glucose 1-phosphate <=> dTDP-glucose. dTTP + D-Glucose 1-phosphate <=> Diphosphate + dTDP-glucose (R02328, EC 2.7.7.24). Catalysed by glucose-1-phosphate thymidylyltransferase: rffH (WFL_19955).
2) dTDP-glucose <=> dTDP-4-oxo-6-deoxy-D-glucose. dTDP-glucose <=> dTDP-4-oxo-6-deoxy-D-glucose + H2O (R06513, EC 4.2.1.46). Catalysed by dTDP-glucose 4,6-dehydratase: rffG (WFL_19950).
3) dTDP-4-oxo-6-deoxy-D-glucose <=> dTDP-4-amino-4,6-dideoxy-D-galactose. dTDP-4-amino-4,6-dideoxy-D-galactose + 2-Oxoglutarate <=> dTDP-4-oxo-6-deoxy-D-glucose + L-Glutamate (R04438, EC 2.6.1.59). Catalysed by dTDP-4-amino-4,6-dideoxygalactose transaminase: rffA (WFL_19965).
4) dTDP-4-amino-4,6-dideoxy-D-galactose <=> dTDP-4-acetamido-4,6-dideoxy-alpha-D-galactose. Acetyl-CoA + dTDP-4-amino-4,6-dideoxy-D-galactose <=> CoA + dTDP-4-acetamido-4,6-dideoxy-alpha-D-galactose (R10142, EC 2.3.1.210). Catalysed by dTDP-4-amino-4,6-dideoxy-D-galactose acyltransferase: rffC (WFL_19960).

[Reaction sequence 71]
1) 3-Phospho-D-glycerate <=> 3-Phosphonooxypyruvate. 3-Phospho-D-glycerate + NAD+ <=> 3-Phosphonooxypyruvate + NADH + H+ (R01513, EC 1.1.1.95). Catalysed by D-3-phosphoglycerate dehydrogenase / 2-oxoglutarate reductase: serA (WFL_15465).
2) 3-Phosphonooxypyruvate <=> O-Phospho-L-serine. O-Phospho-L-serine + 2-Oxoglutarate <=> 3-Phosphonooxypyruvate + L-Glutamate (R04173, EC 2.6.1.52). Catalysed by phosphoserine aminotransferase: serC.
3) O-Phospho-L-serine <=> L-Serine. O-Phospho-L-serine + H2O <=> L-Serine + Orthophosphate (R00582, EC 3.1.3.3). Catalysed by phosphoserine phosphatase: serB (WFL_23135).

[Reaction sequence 72]
1) Chorismate <=> Prephenate (R01715, EC 5.4.99.5). Catalysed by chorismate mutase / prephenate dehydratase: pheA (WFL_13815); chorismate mutase / prephenate dehydrogenase: tyrA (WFL_13820).
2) Prephenate <=> Phenylpyruvate. Prephenate <=> Phenylpyruvate + H2O + CO2 (R01373, EC 4.2.1.51). Catalysed by chorismate mutase / prephenate dehydratase: pheA.
3) Phenylpyruvate <=> L-Phenylalanine. L-Phenylalanine + 2-Oxoglutarate <=> Phenylpyruvate + L-Glutamate (R00694, EC 2.6.1.1, 2.6.1.57, 2.6.1.9). Catalysed by aspartate aminotransferase: aspC (WFL_05050); histidinol-phosphate aminotransferase: hisC; aromatic-amino-acid transaminase: tyrB (WFL_21490).

[Reaction sequence 73]
1) Chorismate <=> Prephenate. Reaction R01715 (pheA, tyrA), as in step 1 of reaction sequence 72.
2) Prephenate <=> 3-(4-Hydroxyphenyl)pyruvate. Prephenate + NAD+ <=> 3-(4-Hydroxyphenyl)pyruvate + CO2 + NADH + H+ (R01728, EC 1.3.1.12). Catalysed by chorismate mutase / prephenate dehydrogenase: tyrA.
3) 3-(4-Hydroxyphenyl)pyruvate <=> L-Tyrosine. L-Tyrosine + 2-Oxoglutarate <=> 3-(4-Hydroxyphenyl)pyruvate + L-Glutamate (R00734, EC 2.6.1.1, 2.6.1.57, 2.6.1.9). Catalysed by aspartate aminotransferase: aspC; histidinol-phosphate aminotransferase: hisC; aromatic-amino-acid transaminase: tyrB.

[Reaction sequence 74]
1) L-Glutamate <=> L-Glutamyl 5-phosphate. ATP + L-Glutamate <=> ADP + L-Glutamyl 5-phosphate (R00239, EC 2.7.2.11). Catalysed by glutamate 5-kinase: proB (WFL_01735).
2) L-Glutamyl 5-phosphate <=> L-Glutamate 5-semialdehyde. L-Glutamate 5-semialdehyde + Orthophosphate + NADP+ <=> L-Glutamyl 5-phosphate + NADPH + H+ (R03313, EC 1.2.1.41). Catalysed by glutamate-5-semialdehyde dehydrogenase: proA (WFL_01740).
3) L-Glutamate 5-semialdehyde <=> (S)-1-Pyrroline-5-carboxylate. L-Glutamate 5-semialdehyde <=> (S)-1-Pyrroline-5-carboxylate + H2O (R03314). Non-enzymatic.
4) (S)-1-Pyrroline-5-carboxylate <=> L-Proline. L-Proline + NADP+ <=> (S)-1-Pyrroline-5-carboxylate + NADPH + H+ (R01251, EC 1.5.1.2). Catalysed by pyrroline-5-carboxylate reductase: proC (WFL_02250).

[Reaction sequence 75]
1) Choline <=> Betaine aldehyde. Choline + Acceptor <=> Betaine aldehyde + Reduced acceptor (R01025, EC 1.1.99.1). Catalysed by choline dehydrogenase: betA (WFL_01890).
2) Betaine aldehyde <=> Betaine. Betaine aldehyde + NAD+ + H2O <=> Betaine + NADH + 2 H+ (R02565, EC 1.2.1.8). Catalysed by betaine-aldehyde dehydrogenase: betB (WFL_01895). Alternatively: Betaine aldehyde + NADP+ + H2O <=> Betaine + NADPH + 2 H+ (R02566, EC 1.2.1.8). Catalysed by betaine-aldehyde dehydrogenase: betB.

[Reaction sequence 76]
1) Phosphatidate <=> CDP-diacylglycerol. CTP + Phosphatidate <=> Diphosphate + CDP-diacylglycerol (R01799, EC 2.7.7.41). Catalysed by phosphatidate cytidylyltransferase: cdsA (WFL_00845), ynbB (WFL_07515).
2) CDP-diacylglycerol <=> Phosphatidylserine. CDP-diacylglycerol + L-Serine <=> CMP + Phosphatidylserine (R01800, EC 2.7.8.8). Catalysed by CDP-diacylglycerol---serine O-phosphatidyltransferase: pssA (WFL_13770).
3) Phosphatidylserine <=> Phosphatidylethanolamine. Phosphatidylserine <=> Phosphatidylethanolamine + CO2 (R02055, EC 4.1.1.65). Catalysed by phosphatidylserine decarboxylase: psd (WFL_22005).

[Reaction sequence 77]
1) Carbamoyl phosphate + L-Ornithine <=> L-Citrulline. Carbamoyl phosphate + L-Ornithine <=> Orthophosphate + L-Citrulline (R01398, EC 2.1.3.3). Catalysed by ornithine carbamoyltransferase: argI (WFL_22470).
2) L-Citrulline + L-Aspartate <=> N-(L-Arginino)succinate. ATP + L-Citrulline + L-Aspartate <=> AMP + Diphosphate + N-(L-Arginino)succinate (R01954, EC 6.3.4.5). Catalysed by argininosuccinate synthase: argG (WFL_16845).
3) N-(L-Arginino)succinate <=> L-Arginine + Fumarate. N-(L-Arginino)succinate <=> Fumarate + L-Arginine (R01086, EC 4.3.2.1). Catalysed by argininosuccinate lyase: argH (WFL_21055).

[Reaction sequence 78]
1) 6-Sulfo-beta-D-quinovose <=> 6-Deoxy-6-sulfo-D-fructose (R10765, EC 5.3.1.31). Catalysed by sulfoquinovose isomerase: yihS (WFL_20385).
2) 6-Deoxy-6-sulfo-D-fructose <=> 6-Deoxy-6-sulfo-D-fructose 1-phosphate. ATP + 6-Deoxy-6-sulfo-D-fructose <=> ADP + 6-Deoxy-6-sulfo-D-fructose 1-phosphate (R10970, EC 2.7.1.184). Catalysed by sulfofructose kinase: yihV (WFL_20400).
3) 6-Deoxy-6-sulfo-D-fructose 1-phosphate <=> (2S)-3-Sulfolactaldehyde. 6-Deoxy-6-sulfo-D-fructose 1-phosphate <=> Glycerone phosphate + (2S)-3-Sulfolactaldehyde (R10760, EC 4.1.2.57). Catalysed by sulfofructosephosphate aldolase: yihT (WFL_20390).
4) (2S)-3-Sulfolactaldehyde <=> (2S)-2,3-Dihydroxypropane-1-sulfonate. (2S)-2,3-Dihydroxypropane-1-sulfonate + NAD+ <=> (2S)-3-Sulfolactaldehyde + NADH + H+ (R10719, EC 1.1.1.373). Catalysed by 4-hydroxybutyrate dehydrogenase / sulfolactaldehyde 3-reductase: yihU (WFL_20395).

[Reaction sequence 79]
1) D-Fructose 6-phosphate <=> D-Mannose 6-phosphate. D-Mannose 6-phosphate <=> D-Fructose 6-phosphate (R00772, EC 5.3.1.8). Catalysed by mannose-6-phosphate isomerase: manA (WFL_08710).
2) D-Mannose 6-phosphate <=> D-Mannose 1-phosphate (R01818, EC 5.4.2.8). Catalysed by phosphomannomutase: manB (WFL_10725), cpsG (WFL_10800).
3) D-Mannose 1-phosphate <=> GDP-mannose. GTP + D-Mannose 1-phosphate <=> Diphosphate + GDP-mannose (R00885, EC 2.7.7.13). Catalysed by mannose-1-phosphate guanylyltransferase: manC (WFL_10730), cpsB (WFL_10805).

[Reaction sequence 80]
1) L-Serine <=> O-Acetyl-L-serine. L-Serine + Acetyl-CoA <=> O-Acetyl-L-serine + CoA (R00586, EC 2.3.1.30). Catalysed by serine O-acetyltransferase: cysE (WFL_18990).
2) O-Acetyl-L-serine + Hydrogen sulfide <=> L-Cysteine. O-Acetyl-L-serine + Hydrogen sulfide <=> L-Cysteine + Acetate (R00897, EC 2.5.1.47). Catalysed by cysteine synthase: cysK (WFL_12940).

[Reaction sequence 81 (genes listed for only part of it)]
1) Dimethylallyl diphosphate + Isopentenyl diphosphate <=> Geranyl diphosphate. Dimethylallyl diphosphate + Isopentenyl diphosphate <=> Diphosphate + Geranyl diphosphate (R01658, EC 2.5.1.1). Catalysed by farnesyl diphosphate synthase: ispA (WFL_02425).
2) Geranyl diphosphate + Isopentenyl diphosphate <=> trans,trans-Farnesyl diphosphate. Geranyl diphosphate + Isopentenyl diphosphate <=> Diphosphate + trans,trans-Farnesyl diphosphate (R02003, EC 2.5.1.10). Catalysed by farnesyl diphosphate synthase: ispA.
3) trans,trans-Farnesyl diphosphate + Isopentenyl diphosphate <=> Geranylgeranyl diphosphate. Reaction R02061. No gene is listed for this step.

[Reaction sequence 82]
1) L-Glutamate <=> gamma-L-Glutamyl-L-cysteine. ATP + L-Glutamate + L-Cysteine <=> ADP + Orthophosphate + gamma-L-Glutamyl-L-cysteine (R00894, EC 6.3.2.2). Catalysed by glutamate---cysteine ligase: gshA (WFL_14105); glutamate---cysteine ligase / carboxylate-amine ligase: ybdK (WFL_03145).
2) gamma-L-Glutamyl-L-cysteine <=> Glutathione. ATP + gamma-L-Glutamyl-L-cysteine + Glycine <=> ADP + Orthophosphate + Glutathione (R00497, EC 6.3.2.3). Catalysed by glutathione synthase: gshB (WFL_15655).

[Reaction sequence 83]
1) Acetyl-CoA <=> Acetyl phosphate. Acetyl-CoA + Orthophosphate <=> CoA + Acetyl phosphate (R00230, EC 2.3.1.8). Catalysed by phosphotransacetylase: eutD (WFL_13110); phosphate acetyltransferase: pta (WFL_12170).
2) Acetyl phosphate <=> Acetate. ATP + Acetate <=> ADP + Acetyl phosphate (R00315, EC 2.7.2.1). Catalysed by acetate kinase: ackA (WFL_12165).

[Reaction sequence 84]
1) Starch <=> D-Glucose 1-phosphate. Starch + Orthophosphate <=> Amylose + D-Glucose 1-phosphate (R02111, EC 2.4.1.1). Catalysed by glycogen phosphorylase: malP (WFL_17955), glgP (WFL_18020); 4-alpha-glucanotransferase: malQ (WFL_17950); glycogen debranching enzyme: glgX (WFL_18035).
2) D-Glucose 1-phosphate <=> D-Glucose 6-phosphate (R08639, EC 5.4.2.2). Catalysed by phosphoglucomutase: pgm (WFL_03640).

[Reaction sequence 85]
1) L-Proline <=> (S)-1-Pyrroline-5-carboxylate. L-Proline + Quinone <=> (S)-1-Pyrroline-5-carboxylate + Hydroquinone (R01253, EC 1.5.5.2). Catalysed by RHH-type transcriptional regulator, proline utilization regulon repressor / proline dehydrogenase / delta 1-pyrroline-5-carboxylate dehydrogenase: putA (WFL_05485).
2) (S)-1-Pyrroline-5-carboxylate <=> L-Glutamate 5-semialdehyde. L-Glutamate 5-semialdehyde <=> (S)-1-Pyrroline-5-carboxylate + H2O (R03314). Non-enzymatic.
3) L-Glutamate 5-semialdehyde <=> L-Glutamate. L-Glutamate 5-semialdehyde + NADP+ + H2O <=> L-Glutamate + NADPH + H+ (R13148, EC 1.2.1.88). Catalysed by RHH-type transcriptional regulator, proline utilization regulon repressor / proline dehydrogenase / delta 1-pyrroline-5-carboxylate dehydrogenase: putA.

[Reaction sequence 86]
1) GDP-mannose <=> GDP-4-dehydro-6-deoxy-D-mannose. GDP-mannose <=> GDP-4-dehydro-6-deoxy-D-mannose + H2O (R00888, EC 4.2.1.47). Catalysed by GDPmannose 4,6-dehydratase: gmd (WFL_10825).
2) GDP-4-dehydro-6-deoxy-D-mannose <=> GDP-L-fucose. GDP-L-fucose + NADP+ <=> GDP-4-dehydro-6-deoxy-D-mannose + NADPH + H+ (R05692, EC 1.1.1.271). Catalysed by GDP-L-fucose synthase: fcl (WFL_10820).

[Reaction sequence 87]
1) UDP-N-acetyl-alpha-D-glucosamine <=> UDP-N-acetyl-D-mannosamine (R00420, EC 5.1.3.14). Catalysed by UDP-N-acetylglucosamine 2-epimerase (non-hydrolysing): rffE (WFL_19940).
2) UDP-N-acetyl-D-mannosamine <=> UDP-N-acetyl-D-mannosaminouronate. UDP-N-acetyl-D-mannosamine + 2 NAD+ + H2O <=> UDP-N-acetyl-D-mannosaminouronate + 2 NADH + 2 H+ (R03317, EC 1.1.1.336). Catalysed by UDP-N-acetyl-D-mannosaminuronic acid dehydrogenase: rffD (WFL_19945).

[Reaction sequence 88 (genes listed for only part of it)]
1) CO2 + D-Ribulose 1,5-bisphosphate <=> 3-Phospho-D-glycerate. Reaction R00024. No gene is listed for this step.
2) 3-Phospho-D-glycerate <=> 3-Phospho-D-glyceroyl phosphate. Reaction R01512 (pgk), as in step 7 of reaction sequence 11.
3) 3-Phospho-D-glyceroyl phosphate <=> D-Glyceraldehyde 3-phosphate. Reaction R01061 (gapC, gapA), as in step 6 of reaction sequence 11.
4) D-Glyceraldehyde 3-phosphate <=> Glycerone phosphate. Reaction R01015 (tpiA), as in step 5 of reaction sequence 11.
5) D-Glyceraldehyde 3-phosphate + Glycerone phosphate <=> D-Fructose 1,6-bisphosphate. Reaction R01068 (fbaA, fbaB), as in step 4 of reaction sequence 11.
6) D-Fructose 1,6-bisphosphate <=> D-Fructose 6-phosphate. Reaction R00762 (yggF, glpX, fbp), as in step 8 of reaction sequence 22.
7) D-Fructose 6-phosphate + D-Glyceraldehyde 3-phosphate <=> D-Erythrose 4-phosphate + D-Xylulose 5-phosphate. Reaction R01067 (tktB, tktA), as in step 8 of reaction sequence 6.
8) D-Erythrose 4-phosphate + Glycerone phosphate <=> Sedoheptulose 1,7-bisphosphate. Sedoheptulose 1,7-bisphosphate <=> Glycerone phosphate + D-Erythrose 4-phosphate (R01829, EC 4.1.2.13). Catalysed by fructose-bisphosphate aldolase, class II: fbaA; fructose-bisphosphate aldolase, class I: fbaB.

The pathway described above: Metabolic pathways - Escherichia coli W
KEGG pathway ell01100
